Path2Models BMID000000141313: Novobiocin biosynthesis
Organism: Xanthomonas oryzae pv. oryzae (strain MAFF 311018)
2 reactions and 5 genes.
The model assigns no subsystems; reactions are grouped by the KEGG pathway of their KEGG reaction, so a group may be only a fragment of its pathway. Arrows are two-way because the pipeline did not curate directions.

- 2-oxoglutarate + L-tyrosine zwitterion <=> 3-(4-hydroxyphenyl)pyruvate + L-glutamate in the intracellular. L-tyrosine:2-oxoglutarate aminotransferase (EC 2.6.1.1, 2.6.1.5, 2.6.1.57, 2.6.1.9), encoded by XOO_1122 or XOO_2120 or XOO_0017.
- prephenate + NAD(+) <=> NADH(2-) + CO(2) + 3-(4-hydroxyphenyl)pyruvate in the intracellular. Prephenate:NAD+ oxidoreductase(decarboxylating) (EC 1.3.1.12, 1.3.1.43, 1.3.1.52), encoded by XOO_1916 or MetaCyc_GIX9_1942_MONOMER.

Genes: XOO_1122, XOO_2120, XOO_0017, XOO_1916, MetaCyc_GIX9_1942_MONOMER